One subsystem of AGORA2 Lactobacillus gasseri ATCC 33323, a genome-scale metabolic model of Lactobacillus gasseri ATCC 33323, version 2.01: 6 reactions and 8 genes.
Reactions are grouped by the subsystem they have in other AGORA2 strains.

1. Ferroxidase, EC 1.16.3.1
   4 Fe2+ + 4 H+ + O2 → 4 Fe3+ + 2 H2O  (cytoplasm)
   Genes: 324831.17.peg.973 or 324831.17.peg.546
   MetaNetX MNXR2250

2. GTP diphosphokinase, EC 2.7.6.5
   ATP + GTP → AMP + Guanosine 3-diphosphate 5-triphosphate + H+  (cytoplasm)
   Genes: 324831.17.peg.846 or 324831.17.peg.1347 or 324831.17.peg.701
   MetaNetX MNXR69192

3. 5-Nucleotidase (dTMP), EC 3.1.3.35, 3.1.3.5, 3.1.3.89
   H2O + NMN → phosphate + N-Ribosylnicotinamide  (cytoplasm)
   Genes: 324831.17.peg.1062
   MetaNetX MNXR15016

4. Riboflavin Kinase, EC 2.7.1.26
   ATP + Riboflavin → ADP + FMN + H+  (cytoplasm)
   Genes: 324831.13.799_17_19.peg
   KEGG R00549; MetaNetX MNXR103429

5. FMN Adenylyltransferase, EC 2.7.7.2
   ATP + FMN + H+ → FAD + Diphosphate  (cytoplasm)
   Genes: 324831.13.799_17_19.peg
   Rhea 17240; KEGG R00161; MetaNetX MNXR95501

6. riboflavin synthase, EC 2.5.1.9
   4-(1-D-Ribitylamino)-5-aminouracil + 3,4-dihydroxy-2-butanone 4-phosphate → 6,7-Dimethyl-8-(1-D-ribityl)lumazine + 2 H2O + phosphate  (cytoplasm)
   Genes: 324831.13.958_8.peg
   MetaNetX MNXR82301

Subsystem: Vitamin B2 metabolism